One subsystem of unknown_taxon_SEED_model (freiburgermsu/CommScores), a genome-scale metabolic model of an organism or community that the file does not name: 35 reactions and 30 genes.
The model file names no subsystems; reactions are grouped by the subsystem or pathway that their identifiers have in BiGG, VMH, KEGG or MetaCyc, so a group may be only a fragment of its pathway.

reaction | equation | compartment | EC | gene rule | PMID
(3R)-3-Hydroxybutanoyl-[acyl-carrier-protein] hydro-lyase | (R)-3-Hydroxyoctanoyl-[acyl-carrier protein] <=> H2O + (2E)-Octenoyl-[acp] | cytosol | 2.3.1.85, 2.3.1.86, 4.2.1.58 | PAl_S11_assembly.RAST.CDS.559 or (PAl_S11_assembly.RAST.CDS.4271 or PAl_S11_assembly.RAST.CDS.4271_mRNA) | -
Octanoyl acyl carrier protein malonyl CoA C acyltransferasedecarboxylating oxoacyl and enoyl reducing | NADH + H+ + (2E)-Octenoyl-[acp] => NAD + Octanoyl-ACP | cytosol | 1.3.1.9, 2.3.1.86 | PAl_S11_assembly.RAST.CDS.955 or PAl_S11_assembly.RAST.CDS.955_mRNA | -
Octanoyl acyl carrier protein malonyl acyl carrier protein C acyltransferase decarboxylating | Octanoyl-ACP + Malonyl-acyl-carrierprotein- => CO2 + 3-oxodecanoyl-acp + ACP | cytosol | 2.3.1.179, 2.3.1.180, 2.3.1.41 | (PAl_S11_assembly.RAST.CDS.3499 or PAl_S11_assembly.RAST.CDS.3499_mRNA) or (PAl_S11_assembly.RAST.CDS.1436 or PAl_S11_assembly.RAST.CDS.1436_mRNA) or (PAl_S11_assembly.RAST.CDS.3503 or PAl_S11_assembly.RAST.CDS.3503_mRNA) or PAl_S11_assembly.RAST.CDS.2429 or PAl_S11_assembly.RAST.CDS.2417 | -
(3R)-3-Hydroxydecanoyl-[acyl-carrier-protein]:NADP+ oxidoreductase | NADP + (R)-3-Hydroxydecanoyl-[acyl-carrier protein] <=> NADPH + H+ + 3-oxodecanoyl-acp | cytosol | 1.1.1.100, 2.3.1.85, 2.3.1.86 | PAl_S11_assembly.RAST.CDS.3501 or PAl_S11_assembly.RAST.CDS.2431 | -
Acyl carrier protein acetyltransferase | CoA + H+ + hexadecanoyl-acp <=> Palmitoyl-CoA + ACP | cytosol | - | PAl_S11_assembly.RAST.CDS.3500 or PAl_S11_assembly.RAST.CDS.3500_mRNA | -
Malonyl CoA acyl carrier protein S malonyltransferase | H+ + Malonyl-CoA + ACP <=> CoA + Malonyl-acyl-carrierprotein- | cytosol | 2.3.1.39, 2.3.1.85, 2.3.1.86 | (PAl_S11_assembly.RAST.CDS.2419 or PAl_S11_assembly.RAST.CDS.2419_mRNA or PAl_S11_assembly.RAST.CDS.2420 or PAl_S11_assembly.RAST.CDS.2420_mRNA or PAl_S11_assembly.RAST.CDS.3502 or PAl_S11_assembly.RAST.CDS.3502_mRNA) and (PAl_S11_assembly.RAST.CDS.3500 or PAl_S11_assembly.RAST.CDS.3500_mRNA) | -
butyryl acyl carrier protein malonyl acyl carrier protein C acyltransferase decarboxylating | Butyryl-ACP + Malonyl-acyl-carrierprotein- => CO2 + 3-Oxohexanoyl-[acp] + ACP | cytosol | 2.3.1.179, 2.3.1.180, 2.3.1.41 | (PAl_S11_assembly.RAST.CDS.3499 or PAl_S11_assembly.RAST.CDS.3499_mRNA) or (PAl_S11_assembly.RAST.CDS.1436 or PAl_S11_assembly.RAST.CDS.1436_mRNA) or PAl_S11_assembly.RAST.CDS.2432 or (PAl_S11_assembly.RAST.CDS.3503 or PAl_S11_assembly.RAST.CDS.3503_mRNA) or PAl_S11_assembly.RAST.CDS.2429 or PAl_S11_assembly.RAST.CDS.2417 | -
(3R)-3-Hydroxyhexanoyl-[acyl-carrier-protein]:NADP+ oxidoreductase | NADP + D-3-Hydroxyhexanoyl-[acp] <=> NADPH + 3-Oxohexanoyl-[acp] | cytosol | 1.1.1.100, 2.3.1.85, 2.3.1.86 | PAl_S11_assembly.RAST.CDS.3501 or PAl_S11_assembly.RAST.CDS.2431 | -
acetyl-CoA:[acyl-carrier-protein] S-acetyltransferase | Acetyl-CoA + ACP <=> CoA + Acetyl-ACP | cytosol | 2.3.1.179, 2.3.1.180, 2.3.1.38 | PAl_S11_assembly.RAST.CDS.2419 or PAl_S11_assembly.RAST.CDS.2419_mRNA or PAl_S11_assembly.RAST.CDS.2420 or PAl_S11_assembly.RAST.CDS.2420_mRNA or PAl_S11_assembly.RAST.CDS.3502 or PAl_S11_assembly.RAST.CDS.3502_mRNA | -
Acyl acyl carrier protein malonyl acyl carrier protein C acyltransferase decarboxylating | Malonyl-acyl-carrierprotein- + Acetyl-ACP => CO2 + Acetoacetyl-ACP + ACP | cytosol | 2.3.1.179, 2.3.1.180, 2.3.1.41 | (PAl_S11_assembly.RAST.CDS.3499 or PAl_S11_assembly.RAST.CDS.3499_mRNA) or (PAl_S11_assembly.RAST.CDS.1436 or PAl_S11_assembly.RAST.CDS.1436_mRNA) or PAl_S11_assembly.RAST.CDS.2432 or (PAl_S11_assembly.RAST.CDS.3503 or PAl_S11_assembly.RAST.CDS.3503_mRNA) or PAl_S11_assembly.RAST.CDS.2429 or PAl_S11_assembly.RAST.CDS.2417 | -
(3R)-3-Hydroxybutanoyl-[acyl-carrier protein]:NADP+ oxidoreductase | NADP + (R)-3-Hydroxybutanoyl-[acyl-carrier protein] <=> NADPH + Acetoacetyl-ACP | cytosol | 1.1.1.100, 2.3.1.85, 2.3.1.86 | PAl_S11_assembly.RAST.CDS.3501 or PAl_S11_assembly.RAST.CDS.2431 | -
hexanoyl acyl carrier protein malonyl acyl carrier protein C acyltransferase decarboxylating | H+ + Hexanoyl-ACP + Malonyl-acyl-carrierprotein- => CO2 + 3-oxooctanoyl-acp + ACP | cytosol | 2.3.1.179, 2.3.1.180, 2.3.1.41 | (PAl_S11_assembly.RAST.CDS.3499 or PAl_S11_assembly.RAST.CDS.3499_mRNA) or (PAl_S11_assembly.RAST.CDS.1436 or PAl_S11_assembly.RAST.CDS.1436_mRNA) or PAl_S11_assembly.RAST.CDS.2432 or (PAl_S11_assembly.RAST.CDS.3503 or PAl_S11_assembly.RAST.CDS.3503_mRNA) or PAl_S11_assembly.RAST.CDS.2429 or PAl_S11_assembly.RAST.CDS.2417 | -
(3R)-3-Hydroxyoctanoyl-[acyl-carrier-protein]:NADP+ oxidoreductase | NADP + (R)-3-Hydroxyoctanoyl-[acyl-carrier protein] <=> NADPH + H+ + 3-oxooctanoyl-acp | cytosol | 1.1.1.100, 2.3.1.85, 2.3.1.86 | PAl_S11_assembly.RAST.CDS.3501 or PAl_S11_assembly.RAST.CDS.2431 | -
FabH | Acetyl-CoA + Malonyl-acyl-carrierprotein- => CoA + CO2 + Acetoacetyl-ACP | cytosol | 2.3.1.180 | PAl_S11_assembly.RAST.CDS.3499 | -
Decanoyl acyl carrier protein malonyl acyl carrier protein C acyltransferase decarboxylating | Decanoyl-ACP + Malonyl-acyl-carrierprotein- => CO2 + 3-oxododecanoyl-acp + ACP | cytosol | 2.3.1.179, 2.3.1.180, 2.3.1.41 | (PAl_S11_assembly.RAST.CDS.3499 or PAl_S11_assembly.RAST.CDS.3499_mRNA) or (PAl_S11_assembly.RAST.CDS.1436 or PAl_S11_assembly.RAST.CDS.1436_mRNA) or (PAl_S11_assembly.RAST.CDS.3503 or PAl_S11_assembly.RAST.CDS.3503_mRNA) or PAl_S11_assembly.RAST.CDS.2429 or PAl_S11_assembly.RAST.CDS.2417 | -
(3R)-3-Hydroxydodecanoyl-[acyl-carrier-protein]:NADP+ oxidoreductase | NADP + D-3-Hydroxydodecanoyl-[acp] <=> NADPH + 3-oxododecanoyl-acp | cytosol | 1.1.1.100, 2.3.1.85, 2.3.1.86 | PAl_S11_assembly.RAST.CDS.3501 | -
dodecanoyl acyl carrier protein malonyl acyl carrier protein C acyltransferase decarboxylating | Dodecanoyl-ACP + Malonyl-acyl-carrierprotein- => CO2 + 3-oxotetradecanoyl-acp + ACP | cytosol | 2.3.1.179, 2.3.1.180, 2.3.1.41 | (PAl_S11_assembly.RAST.CDS.3499 or PAl_S11_assembly.RAST.CDS.3499_mRNA) or (PAl_S11_assembly.RAST.CDS.1436 or PAl_S11_assembly.RAST.CDS.1436_mRNA) or (PAl_S11_assembly.RAST.CDS.3503 or PAl_S11_assembly.RAST.CDS.3503_mRNA) or PAl_S11_assembly.RAST.CDS.2429 or PAl_S11_assembly.RAST.CDS.2417 | -
3R 3 Hydroxytetradecanoyl acyl carrier protein NADP plus oxidoreductase | NADP + HMA <=> NADPH + 3-oxotetradecanoyl-acp | cytosol | 1.1.1.100, 2.3.1.85, 2.3.1.86 | PAl_S11_assembly.RAST.CDS.3501 | -
Tetradecanoyl acyl carrier protein malonyl acyl carrier protein C acyltransferase decarboxylating | Myristoyl-ACP + Malonyl-acyl-carrierprotein- => CO2 + 3-oxohexadecanoyl-acp + ACP | cytosol | 2.3.1.179, 2.3.1.180, 2.3.1.41 | (PAl_S11_assembly.RAST.CDS.3499 or PAl_S11_assembly.RAST.CDS.3499_mRNA) or (PAl_S11_assembly.RAST.CDS.1436 or PAl_S11_assembly.RAST.CDS.1436_mRNA) or PAl_S11_assembly.RAST.CDS.2432 or (PAl_S11_assembly.RAST.CDS.3503 or PAl_S11_assembly.RAST.CDS.3503_mRNA) or PAl_S11_assembly.RAST.CDS.2429 or PAl_S11_assembly.RAST.CDS.2417 | -
(3R)-3-Hydroxypalmitoyl-[acyl-carrier-protein]:NADP+ oxidoreductase | NADP + R-3-hydroxypalmitoyl-acyl-carrierprotein- <=> NADPH + 3-oxohexadecanoyl-acp | cytosol | 1.1.1.100, 2.3.1.85, 2.3.1.86 | PAl_S11_assembly.RAST.CDS.3501 or PAl_S11_assembly.RAST.CDS.2431 | -
(3R)-3-Hydroxybutanoyl-[acyl-carrier-protein] hydro-lyase | (R)-3-Hydroxybutanoyl-[acyl-carrier protein] <=> H2O + But-2-enoyl-[acyl-carrier protein] | cytosol | 4.2.1.58 | PAl_S11_assembly.RAST.CDS.559 or (PAl_S11_assembly.RAST.CDS.4271 or PAl_S11_assembly.RAST.CDS.4271_mRNA) | -
Butyryl acyl carrier protein malonyl CoA C acyltransferasedecarboxylating oxoacyl and enoyl reducing | NADH + 2 H+ + But-2-enoyl-[acyl-carrier protein] => NAD + Butyryl-ACP | cytosol | 1.3.1.9, 2.3.1.86 | PAl_S11_assembly.RAST.CDS.955 or PAl_S11_assembly.RAST.CDS.955_mRNA | -
(3R)-3-Hydroxypalmitoyl-[acyl-carrier-protein] hydro-lyase | HMA <=> H2O + (2E)-Tetradecenoyl-[acp] | cytosol | 2.3.1.85, 2.3.1.86, 4.2.1.59 | PAl_S11_assembly.RAST.CDS.559 or (PAl_S11_assembly.RAST.CDS.4271 or PAl_S11_assembly.RAST.CDS.4271_mRNA) | -
Tetradecanoyl acyl carrier protein malonyl CoA C acyltransferasedecarboxylating oxoacyl and enoyl reducing | NADH + 2 H+ + (2E)-Tetradecenoyl-[acp] => NAD + Myristoyl-ACP | cytosol | 1.3.1.9, 2.3.1.86 | PAl_S11_assembly.RAST.CDS.955 or PAl_S11_assembly.RAST.CDS.955_mRNA | -
(3R)-3-Hydroxybutanoyl-[acyl-carrier-protein] hydro-lyase | D-3-Hydroxyhexanoyl-[acp] <=> H2O + (2E)-Hexenoyl-[acp] | cytosol | 2.3.1.85, 2.3.1.86, 4.2.1.58 | PAl_S11_assembly.RAST.CDS.559 or (PAl_S11_assembly.RAST.CDS.4271 or PAl_S11_assembly.RAST.CDS.4271_mRNA) | -
Hexanoyl acyl carrier protein malonyl CoA C acyltransferasedecarboxylating oxoacyl and enoyl reducing | NADH + H+ + (2E)-Hexenoyl-[acp] => NAD + Hexanoyl-ACP | cytosol | 1.3.1.9, 2.3.1.86 | PAl_S11_assembly.RAST.CDS.955 or PAl_S11_assembly.RAST.CDS.955_mRNA | -
Palmitate:CoA ligase (AMP-forming) | ATP + CoA + Palmitate => PPi + AMP + H+ + Palmitoyl-CoA | cytosol | 6.2.1.3 | PAl_S11_assembly.RAST.CDS.844 or PAl_S11_assembly.RAST.CDS.844_mRNA | -
(3R)-3-Hydroxybutanoyl-[acyl-carrier-protein] hydro-lyase | D-3-Hydroxydodecanoyl-[acp] <=> H2O + (2E)-Dodecenoyl-[acp] | cytosol | 2.3.1.85, 2.3.1.86, 4.2.1.58 | PAl_S11_assembly.RAST.CDS.559 or (PAl_S11_assembly.RAST.CDS.4271 or PAl_S11_assembly.RAST.CDS.4271_mRNA) | -
Dodecanoyl acyl carrier protein malonyl CoA C acyltransferasedecarboxylating oxoacyl and enoyl reducing | NADH + 2 H+ + (2E)-Dodecenoyl-[acp] => NAD + Dodecanoyl-ACP | cytosol | 1.3.1.9, 2.3.1.86 | PAl_S11_assembly.RAST.CDS.955 or PAl_S11_assembly.RAST.CDS.955_mRNA | -
Acetyl-CoA:carbon-dioxide ligase (ADP-forming) | ATP + Acetyl-CoA + H2CO3 => ADP + Phosphate + H+ + Malonyl-CoA | cytosol | 6.4.1.2 | (PAl_S11_assembly.RAST.CDS.4276 or PAl_S11_assembly.RAST.CDS.4276_mRNA) or (PAl_S11_assembly.RAST.CDS.1422 or PAl_S11_assembly.RAST.CDS.1422_mRNA) | -
(3R)-3-Hydroxypalmitoyl-[acyl-carrier-protein] hydro-lyase | R-3-hydroxypalmitoyl-acyl-carrierprotein- <=> H2O + (2E)-Hexadecenoyl-[acp] | cytosol | 2.3.1.85, 2.3.1.86, 4.2.1.61 | PAl_S11_assembly.RAST.CDS.559 or (PAl_S11_assembly.RAST.CDS.4271 or PAl_S11_assembly.RAST.CDS.4271_mRNA) | -
Hexadecanoyl acyl carrier protein malonyl CoA C acyltransferasedecarboxylating oxoacyl and enoyl reducing | NADH + H+ + (2E)-Hexadecenoyl-[acp] => NAD + hexadecanoyl-acp | cytosol | 1.3.1.9, 2.3.1.86 | PAl_S11_assembly.RAST.CDS.955 or PAl_S11_assembly.RAST.CDS.955_mRNA | -
(3R)-3-Hydroxybutanoyl-[acyl-carrier-protein] hydro-lyase | (R)-3-Hydroxydecanoyl-[acyl-carrier protein] <=> H2O + H+ + (2E)-Decenoyl-[acp] | cytosol | 2.3.1.85, 2.3.1.86, 4.2.1.58 | PAl_S11_assembly.RAST.CDS.559 or (PAl_S11_assembly.RAST.CDS.4271 or PAl_S11_assembly.RAST.CDS.4271_mRNA) | -
Decanoyl acyl carrier protein malonyl CoA C acyltransferasedecarboxylating oxoacyl and enoyl reducing | NADH + 2 H+ + (2E)-Decenoyl-[acp] => NAD + Decanoyl-ACP | cytosol | 1.3.1.9, 2.3.1.86 | PAl_S11_assembly.RAST.CDS.955 or PAl_S11_assembly.RAST.CDS.955_mRNA | -
decenoyl-[acyl-carrier-protein] delta2-trans-delta3-cis-isomerase | (2E)-Decenoyl-[acp] <=> cis-3-Decenoyl-[acyl-carrier protein] | cytosol | 5.3.3.14 | PAl_S11_assembly.RAST.CDS.559 or PAl_S11_assembly.RAST.CDS.559 | -

Subsystem: Fatty acid biosynthesis